Leptolyngbya_sp.O-77 (paromita98/RECONSTRUCTION-OF-GENOME-SCALE-METABOLIC-MODEL): L-arabinose degradation IV
Organism: an organism or community that the file does not name
3 reactions and 2 genes.

- NAD + Glycolate -> H+ + Glyoxalate + NADH in the cytosol. Glycolate:NAD+ oxidoreductase (EC 1.1.1.29), encoded by NZ_AP017367_1_3996775_3995198. KEGG R00717; MetaNetX MNXR100331.
- NAD + Glycerate <-> H+ + NADH + Hydroxypyruvate in the cytosol. D-Glycerate:NAD+ 2-oxidoreductase (EC 1.1.1.29), encoded by NZ_AP017367_1_3996775_3995198. KEGG R01388; MetaNetX MNXR100325.
- L-Arabinonate -> H2O + 2-Dehydro-3-deoxy-L-pentonate in the cytosol. L-Arabinonate hydro-lyase (EC 4.2.1.25), encoded by NZ_AP017367_1_753643_751973. KEGG R02522; MetaNetX MNXR107563.

Genes: NZ_AP017367_1_3996775_3995198, NZ_AP017367_1_753643_751973